Nitrotoluene degradation in Streptococcus pyogenes STAB902
Subsystem of 1437007.3 (emmamglass/PATHGENN), a genome-scale metabolic model of Streptococcus pyogenes STAB902. It holds 3 reactions and 2 genes.
The model file names no subsystems; reactions are grouped by the subsystem or pathway that their identifiers have in BiGG, VMH, KEGG or MetaCyc, so a group may be only a fragment of its pathway.
Identifiers like caph:CGC49_06600 are KEGG genes, often of other species, which seem to stand in for this genome's matching genes.

reaction | equation | compartment | EC | gene rule | PMID
rxn07804 | Trinitrotoluene + 2 NADPH + 2 H+ <=> 4-Hydroxylamino-2,6-dinitrotoluene + H2O + 2 NADP | cytosol | 1.-.-.- | caph:CGC49_06600 or mart:BTR34_17635 | -
rxn07807 | 2 NADH + 2 H+ + Trinitrotoluene <=> H2O + 2 NAD + 4-Hydroxylamino-2,6-dinitrotoluene | cytosol | 1.-.-.- | caph:CGC49_06600 or mart:BTR34_17635 | -
rxn07832 | 2 NADH + 2 H+ + Trinitrotoluene <=> 2-Hydroxylamino-4,6-dinitrotoluene + H2O + 2 NAD | cytosol | 1.-.-.- | caph:CGC49_06600 or mart:BTR34_17635 | -

Genes: caph:CGC49_06600, mart:BTR34_17635